One subsystem of KBase model GCF_001189295.1, a genome-scale metabolic model of Chondromyces crocatus: 3 reactions and 1 gene.
The model file names no subsystems; reactions are grouped by the subsystem or pathway that their identifiers have in BiGG, VMH, KEGG or MetaCyc, so a group may be only a fragment of its pathway.

1. Geranylgeranyl-diphosphate:geranylgeranyl-diphosphate geranylgeranyltransferase, EC 2.5.1.32, 2.5.1.99
   2 Geranylgeranyl diphosphate => PPi + H+ + Prephytoene diphosphate  (cytosol)
   Genes: CMC5_RS07115

2. prephytoene diphosphate:geranylgeranyl-diphosphate geranylgeranyltransferase, EC 2.5.1.32
   Prephytoene diphosphate => PPi + H+ + 15-cis-Phytoene  (cytosol)
   Genes: CMC5_RS07115

3. prephytoene diphosphate:geranylgeranyl-diphosphate geranylgeranyltransferase, EC 2.5.1.32
   Prephytoene diphosphate => PPi + H+ + Phytoene  (cytosol)
   Genes: CMC5_RS07115

Subsystem: Carotenoid biosynthesis